2702.105 (emmamglass/bacterialvaginosis_interactions): Transport
Organism: Gardnerella vaginalis
65 reactions.
The model file names no subsystems; reactions are grouped by the subsystem or pathway that their identifiers have in BiGG, VMH, KEGG or MetaCyc, so a group may be only a fragment of its pathway.

reaction | equation | compartment | EC | gene rule | PMID
rxn09836_c: malate/oxaloacetate shuttle | Oxaloacetate [extracellular] + L-Malate [extracellular] ⇌ Oxaloacetate [cytosol] + L-Malate [cytosol] | several | - | - | -
rxn34088_c: JM_Cre_733 | Citrate [extracellular] + Oxaloacetate [extracellular] + H+ [extracellular] ⇌ Citrate [cytosol] + Oxaloacetate [cytosol] + H+ [cytosol] | several | - | - | -
rxn05522_c: citrate transport in via Co complex | H+ [extracellular] + Citrate [extracellular] + Co2+ [extracellular] ⇌ H+ [cytosol] + Citrate [cytosol] + Co2+ [cytosol] | several | - | - | -
rxn13679_c: Co(III) Reductase: S. oneidensis | 2 Co3+ [extracellular] + methymenaquinol 7 [extracellular] ⇌ 2 H+ [cytosol] + 2 Co2+ [cytosol] + methylmenaquinone 7 [cytosol] | several | - | - | -
rxn13752_c: Tetrathionate Reductase | Tetrathionate [extracellular] + methymenaquinol 7 [extracellular] ⇌ methylmenaquinone 7 [cytosol] + 2 H2S2O3 [cytosol] | several | - | - | -
rxn30532_c: Trithionate Reductase | Trithionate [extracellular] + Ubiquinol-8 [extracellular] ⇌ Sulfite [cytosol] + H2S2O3 [cytosol] + Ubiquinone-8 [cytosol] | several | - | - | -
rxn09260_c: sulfite transport via diffusion (extracellular to periplasm) | Sulfite [extracellular] ⇌ Sulfite [cytosol] | several | - | - | -
rxn13746_c: Sulfite Reductase (methylmenaquinone) | Sulfite [extracellular] + 3 methymenaquinol 7 [extracellular] ⇌ 3 H2O [cytosol] + H2S [cytosol] + 3 methylmenaquinone 7 [cytosol] | several | - | - | -
rxn13703_c: Fe (III) Reductase (methylmenaquinone 7: 2H per 2 e-) | 2 fe3 [extracellular] + methymenaquinol 7 [extracellular] ⇌ 2 H+ [cytosol] + 2 Fe2+ [cytosol] + methylmenaquinone 7 [cytosol] | several | - | - | -
rxn13096_c: Mitochondrial thiamine pyrophosphate carrier 1 | TPP [extracellular] ⇌ TPP [cytosol] | several | - | - | -
rxn13157_c: Acyl-[acyl-carrier-protein] transporter, mitochondrial | hexadecanoyl-acp [extracellular] ⇌ hexadecanoyl-acp [cytosol] | several | - | - | -
rxn08233_c: Chloride/Proton Antiport | 2 Cl- [extracellular] + H+ [extracellular] ⇌ H+ [cytosol] + 2 Cl- [cytosol] | several | - | - | -
rxn08921_c: magnesium (Mg+2) transport in/out via proton antiport (periplasm) | Mg [extracellular] + 2 H+ [extracellular] ⇌ 2 H+ [cytosol] + Mg [cytosol] | several | - | - | -
rxn09639_c: squalene endoplamic reticular transport | Supraene [extracellular] ⇌ Supraene [cytosol] | several | - | - | -
rxn29220_c: TRANS-RXN0-480.cp | Selenocysteine [extracellular] ⇌ Selenocysteine [cytosol] | several | - | - | -
rxn09716_c: Quinolinate reversible mitochondrial transport | Quinolinate [extracellular] ⇌ Quinolinate [cytosol] | several | - | - | -
rxn12790_c: catechol transport via diffusion ( periplasm) | Catechol [extracellular] ⇌ Catechol [cytosol] | several | - | - | -
rxn09342_c: UDP-N-acetyl-D-glucosamine transport via diffusion (extracellular to periplasm) | UDP-N-acetylglucosamine [extracellular] ⇌ UDP-N-acetylglucosamine [cytosol] | several | - | - | -
rxn09789_c: 5-Methyltetrahydrofolate mitochondrial transport via diffusion | 5-Methyltetrahydrofolate [extracellular] ⇌ 5-Methyltetrahydrofolate [cytosol] | several | - | - | -
rxn31570_c: Intracellular_FADH2_transport | FADH2 [extracellular] ⇌ FADH2 [cytosol] | several | - | - | -
rxn29456_c: Trans-Rxnavi-26433.Ce.Brachyexp.Cpd0-1133_Cpd0-1133 | Celloheptaose [extracellular] ⇌ Celloheptaose [cytosol] | several | - | - | -
rxn32535_c: sphinganine 1-phosphate transport | Sphinganine 1-phosphate [extracellular] ⇌ Sphinganine 1-phosphate [cytosol] | several | - | - | -
rxn09031_c: oxygen transport via diffusion (extracellular to periplasm) | O2 [extracellular] ⇌ O2 [cytosol] | several | - | - | -
rxn11317_c: 3Mop Reversible Trasport | 3MOP [extracellular] ⇌ 3MOP [cytosol] | several | - | - | -
rxn08099_c: D-alanyl-D-alanine (DalaDala) transport via diffusion (extracellular to periplasm) | Ala-Ala [extracellular] ⇌ Ala-Ala [cytosol] | several | - | - | -
rxn30281_c: Dipeptide transport (met-ala) | L-met-L-ala [extracellular] ⇌ L-met-L-ala [cytosol] | several | - | - | -
rxn08947_c: manganese transport in via permease (no H+) | Mn2+ [extracellular] ⇌ Mn2+ [cytosol] | several | - | - | -
rxn12811_c: sulfate transport via sodium symport | Sulfate [extracellular] + 2 Na+ [extracellular] ⇌ Sulfate [cytosol] + 2 Na+ [cytosol] | several | - | - | -
rxn13121_c: Transport of dethiobiotin, mitochondrial | Dethiobiotin [extracellular] ⇌ Dethiobiotin [cytosol] | several | - | - | -
rxn09851_c: fatty acid peroxisomal transport via ABC system | Tetradecenoyl-CoA [extracellular] + H2O [extracellular] + ATP [cytosol] ⇌ ADP [cytosol] + Phosphate [cytosol] + H+ [cytosol] + Tetradecenoyl-CoA [cytosol] | several | - | - | -
rxn08303_c: dAMP transport via diffusion (extracellular to periplasm) | dAMP [extracellular] ⇌ dAMP [cytosol] | several | - | - | -
rxn13152_c: Acyl-[acyl-carrier-protein] transporter, mitochondrial | Acetyl-ACP [extracellular] ⇌ Acetyl-ACP [cytosol] | several | - | - | -
rxn09799_c: 3-methyl-2-oxobutanoate transport, diffusion, mitochondrial | 3-Methyl-2-oxobutanoate [extracellular] ⇌ 3-Methyl-2-oxobutanoate [cytosol] | several | - | - | -
rxn09842_c: fatty acid peroxisomal transport | tetracosanoate [extracellular] ⇌ tetracosanoate [cytosol] | several | - | - | -
rxn30269_c: Dipeptide transport (ala-gln) | L-ala-L-gln [extracellular] ⇌ L-ala-L-gln [cytosol] | several | - | - | -
rxn08009_c: LalaDgluMdapDala (pentapeptide) transport via diffusion (extracellular to periplasm) | L-alanine-D-glutamate-meso-2,6-diaminoheptanedioate-D-alanine [extracellular] ⇌ L-alanine-D-glutamate-meso-2,6-diaminoheptanedioate-D-alanine [cytosol] | several | - | - | -
rxn08534_c: fructoselysine transporter via diffusion (extracellular) | fructoselysine [extracellular] ⇌ fructoselysine [cytosol] | several | - | - | -
rxn32282_c: - | Malonyl-CoA [extracellular] ⇌ Malonyl-CoA [cytosol] | several | - | - | -
rxn32316_c: farnesyl diphosphate transport | Farnesyldiphosphate [extracellular] ⇌ Farnesyldiphosphate [cytosol] | several | - | - | -
rxn09190_c: L-Prolinylglycine transport via diffusion (extracellular to periplasm) | L-Prolinylglycine [extracellular] ⇌ L-Prolinylglycine [cytosol] | several | - | - | -
rxn33646_c: all-trans-Octaprenyl diphosphate | Farnesylfarnesylgeraniol [extracellular] ⇌ Farnesylfarnesylgeraniol [cytosol] | several | - | - | -
rxn08186_c: calcium (Ca+2) transport via diffusion (extracellular to periplasm) | Ca2+ [extracellular] ⇌ Ca2+ [cytosol] | several | - | - | -
rxn30265_c: Dipeptide transport (ala-his) | L-ala-L-his [extracellular] ⇌ L-ala-L-his [cytosol] | several | - | - | -
rxn30267_c: Dipeptide transport (ala-leu) | L-ala-L-leu [extracellular] ⇌ L-ala-L-leu [cytosol] | several | - | - | -
rxn29219_c: TRANS-RXN0-479.cp | Selenite [extracellular] + H2O [extracellular] + ATP [cytosol] ⇌ ADP [cytosol] + Phosphate [cytosol] + H+ [cytosol] + Selenite [cytosol] | several | - | - | -
rxn05242_c: L-Valine Transport In Via Sodium Symport | L-Valine [extracellular] + Na+ [extracellular] ⇌ L-Valine [cytosol] + Na+ [cytosol] | several | - | - | -
rxn05241_c: L-Isoleucine Transport In Via Sodium Symport | L-Isoleucine [extracellular] + Na+ [extracellular] ⇌ L-Isoleucine [cytosol] + Na+ [cytosol] | several | - | - | -
rxn46214_c: Cotransport of L-leucine and H+ | 2 H+ [extracellular] + 2 L-Leucine [extracellular] ⇌ 2 H+ [cytosol] + 2 L-Leucine [cytosol] | several | - | - | -
rxn47074_c: Cotransport of L-cysteine and H+ | 2 H+ [extracellular] + 2 L-Cysteine [extracellular] ⇌ 2 H+ [cytosol] + 2 L-Cysteine [cytosol] | several | - | - | -
rxn34424_c: Ferric Iron Updtake (Oxidizing), Plasma Membrane | O2 [extracellular] + 4 H+ [extracellular] + 4 Fe2+ [extracellular] ⇌ 2 H2O [cytosol] + 4 fe3 [cytosol] | several | - | - | -
rxn09306_c: L-threonine  via sodium symport (periplasm) | L-Threonine [extracellular] + Na+ [extracellular] ⇌ L-Threonine [cytosol] + Na+ [cytosol] | several | - | - | -
rxn10577_c: Nitrogen exchange, diffusion | N2 [extracellular] ⇌ N2 [cytosol] | several | - | - | -
rxn47471_c: Cotransport of L-methionine and H+ | 2 L-Methionine [extracellular] + 2 H+ [extracellular] ⇌ 2 L-Methionine [cytosol] + 2 H+ [cytosol] | several | - | - | -
rxn09865_c: aspartate-glutamate peroxisomal shuttle | L-Glutamate [extracellular] + L-Aspartate [extracellular] ⇌ L-Glutamate [cytosol] + L-Aspartate [cytosol] | several | - | - | -
rxn32502_c: - | L-Glutamate [extracellular] + L-Proline [extracellular] ⇌ L-Glutamate [cytosol] + L-Proline [cytosol] | several | - | - | -
rxn08856_c: L-lysine transport via diffusion (extracellular to periplasm) | L-Lysine [extracellular] ⇌ L-Lysine [cytosol] | several | - | - | -
rxn42058_c: Cotransport of L-glycine and H+ | 2 Glycine [extracellular] + 2 H+ [extracellular] ⇌ 2 Glycine [cytosol] + 2 H+ [cytosol] | several | - | - | -
rxn44825_c: Cotransport of L-histidine and H+ | 2 H+ [extracellular] + 2 L-Histidine [extracellular] ⇌ 2 H+ [cytosol] + 2 L-Histidine [cytosol] | several | - | - | -
rxn47859_c: Cotransport of L-alanine and H+ | 2 L-Alanine [extracellular] + 2 H+ [extracellular] ⇌ 2 L-Alanine [cytosol] + 2 H+ [cytosol] | several | - | - | -
rxn05222_c: tryptophan uptake | L-Tryptophan [extracellular] ⇌ L-Tryptophan [cytosol] | several | - | - | -
rxn27379_c: sodium independent glutamine/arginine exchange | L-Arginine [extracellular] + L-Glutamine [extracellular] ⇌ L-Arginine [cytosol] + L-Glutamine [cytosol] | several | - | - | -
rxn34491_c: Asparagine/Na+ symporter | L-Asparagine [extracellular] + Na+ [extracellular] ⇌ L-Asparagine [cytosol] + Na+ [cytosol] | several | - | - | -
rxn40745_c: Cotransport of L-phenylalanine and H+ | 2 L-Phenylalanine [extracellular] + 2 H+ [extracellular] ⇌ 2 L-Phenylalanine [cytosol] + 2 H+ [cytosol] | several | - | - | -
rxn42988_c: Cotransport of L-serine and H+ | 2 L-Serine [extracellular] + 2 H+ [extracellular] ⇌ 2 L-Serine [cytosol] + 2 H+ [cytosol] | several | - | - | -
rxn05301_c: Trans-Rxnbwi-115637.Ce.Maizeexp.Tyr_Tyr | L-Tyrosine [extracellular] + H+ [extracellular] ⇌ H+ [cytosol] + L-Tyrosine [cytosol] | several | 2.A.3.1.- | - | -